Histidine metabolism in Sulfurimonas autotrophica DSM 16294
Subsystem of KBase model GCF_000147355.1, a genome-scale metabolic model of Sulfurimonas autotrophica DSM 16294. It holds 11 reactions and 10 genes.
The model file names no subsystems; reactions are grouped by the subsystem or pathway that their identifiers have in BiGG, VMH, KEGG or MetaCyc, so a group may be only a fragment of its pathway.

- 2-Oxoglutarate + L-histidinol-phosphate ⇌ L-Glutamate + imidazole acetol-phosphate in the cytosol. 5-Amino-2-oxopentanoate:2-oxoglutarate aminotransferase (EC 2.6.1.9), encoded by SAUT_RS08345. KEGG R03243.
- ATP + PRPP → PPi + H+ + Phosphoribosyl-ATP in the cytosol. 1-(5-phospho-D-ribosyl)-ATP:diphosphate phospho-alpha-D-ribosyl-transferase (EC 2.4.2.17), encoded by SAUT_RS04870. KEGG R01071.
- H2O + Phosphoribosyl-ATP → PPi + 2 H+ + Phosphoribosyl-AMP in the cytosol. Phosphoribosyl-ATP pyrophosphohydrolase (EC 3.6.1.31), encoded by SAUT_RS09430. KEGG R04035.
- H2O + Phosphoribosyl-AMP ⇌ phosphoribosylformiminoaicar-phosphate in the cytosol. 1-(5-phospho-D-ribosyl)-AMP 1,6-hydrolase (EC 3.5.4.19), encoded by SAUT_RS09430. KEGG R04037.
- H+ + phosphoribosylformiminoaicar-phosphate ⇌ phosphoribulosylformimino-AICAR-phosphate in the cytosol. N-(5'-Phospho-D-ribosylformimino)-5-amino-1- (5''-phospho-D-ribosyl)-4-imidazolecarboxamide ketol-isomerase (EC 5.3.1.16), encoded by SAUT_RS08780. KEGG R04640.
- L-Glutamine + phosphoribulosylformimino-AICAR-phosphate → L-Glutamate + 2 H+ + D-erythro-imidazol-glycerol-phosphate + AICAR in the cytosol. Imidazole-glycerol-3-phosphate synthase (EC 2.4.2.-, 4.1.3.-, 4.3.2.10), encoded by SAUT_RS10895 and SAUT_RS08785. KEGG R04558.
- D-erythro-imidazol-glycerol-phosphate → H2O + imidazole acetol-phosphate in the cytosol. D-erythro-1-(Imidazol-4-yl)glycerol 3-phosphate hydro-lyase (EC 4.2.1.19), encoded by SAUT_RS05860. KEGG R03457.
- H2O + L-histidinol-phosphate → Phosphate + L-Histidinol in the cytosol. L-Histidinol-phosphate phosphohydrolase (EC 3.1.3.15), encoded by SAUT_RS09190. KEGG R03013.
- NAD + L-Histidinol ⇌ NADH + H+ + L-Histidinal in the cytosol. L-Histidinol:NAD+ oxidoreductase (EC 1.1.1.23), encoded by SAUT_RS08230. KEGG R03012.
- H2O + NAD + L-Histidinal → NADH + 2 H+ + L-Histidine in the cytosol. L-Histidinal:NAD+ oxidoreductase (EC 1.1.1.23), encoded by SAUT_RS08230. KEGG R01163.
- H2O + NAD + Imidazole acetaldehyde → NADH + 2 H+ + 4-Imidazoleacetate in the cytosol. Imidazole acetaldehyde:NAD+ oxidoreductase (EC 1.2.1.3), encoded by SAUT_RS09650. KEGG R04065.

Genes: SAUT_RS08345, SAUT_RS04870, SAUT_RS09190, SAUT_RS08230, SAUT_RS09430, SAUT_RS08780, SAUT_RS10895, SAUT_RS08785, SAUT_RS09650, SAUT_RS05860